One subsystem of EMBL GEMs Cloacibacterium normanense DSM 15886, a genome-scale metabolic model of Cloacibacterium normanense DSM 15886: 9 reactions and 10 genes.
The model file names no subsystems; reactions are grouped by the subsystem or pathway that their identifiers have in BiGG, VMH, KEGG or MetaCyc, so a group may be only a fragment of its pathway.

- ATP [cytosol] + H2O [cytosol] + Calcium [extracellular space] => ADP [cytosol] + Calcium [cytosol] + H+ [cytosol] + Phosphate [cytosol]. Calcium transport via ABC system (EC 3.6.3.8), encoded by EB819_RS07480 [WP_069797046_1].
- H+ + Menaquinone 8 + NADH => Menaquinol 8 + NAD+ in the cytosol. NADH dehydrogenase (menaquinone-8 & 0 protons), encoded by sqr [WP_069797014_1].
- H+ + NADH + Ubiquinone-8 => NAD+ + Ubiquinol-8 in the cytosol. NADH dehydrogenase (ubiquinone-8 ), encoded by sqr [WP_069797014_1].
- NAD+ + NADPH => NADH + NADP+ in the cytosol. NAD transhydrogenase (EC 1.6.1.3), encoded by (EB819_RS05555 [WP_069799225_1] and EB819_RS05545 [WP_069799229_1]) or (EB819_RS05555 [WP_069799225_1] and EB819_RS05550 [WP_069799227_1] and EB819_RS05545 [WP_069799229_1]).
- NADH [cytosol] + NADP+ [cytosol] + 2 H+ [extracellular space] => 2 H+ [cytosol] + NAD+ [cytosol] + NADPH [cytosol]. NAD(P) transhydrogenase (EC 1.6.1.1), encoded by EB819_RS05555 [WP_069799225_1] and EB819_RS05545 [WP_069799229_1].
- NADH [cytosol] + NADP+ [cytosol] + 2 H+ [periplasm] => 2 H+ [cytosol] + NAD+ [cytosol] + NADPH [cytosol]. NAD(P) transhydrogenase (periplasm) (EC 1.6.1.1), encoded by EB819_RS05555 [WP_069799225_1] and EB819_RS05545 [WP_069799229_1].
- H+ + NADPH + Oxidized thioredoxin => NADP+ + Reduced thioredoxin in the cytosol. Thioredoxin reductase (NADPH) (EC 1.8.1.9), encoded by trxB [WP_069796472_1] or EB819_RS02325 [WP_069799377_1] or WP_083250128.1 or (trxB [WP_069796472_1] and trxA [WP_069797670_1]) or (trxB [WP_069796472_1] and EB819_RS04960 [WP_069798993_1]) or (trxB [WP_069796472_1] and WP_083250128.1).
- 2-Demethylmenaquinone 8 + H+ + NADH => 2-Demethylmenaquinol 8 + NAD+ in the cytosol. NADH dehydrogenase (demethylmenaquinone-8 & 0 protons), encoded by sqr [WP_069797014_1].
- 2-Demethylmenaquinol 8 [cytosol] + 2 H+ [periplasm] + Thiosulfate [periplasm] => 2-Demethylmenaquinone 8 [cytosol] + 2 H+ [cytosol] + Hydrogen sulfide [periplasm] + Sulfite [periplasm]. Thiosulfate Dehydrogenase Demethylmenaquinol 8  periplasm, no gene assigned.

Genes: EB819_RS07480, sqr, EB819_RS05555, EB819_RS05545, EB819_RS05550, trxB, EB819_RS02325, WP_083250128.1, trxA, EB819_RS04960

Subsystem: Oxidative Phosphorylation